# RNA polymerase - Borreliella burgdorferi N40
KEGG pathway bbn03020
Organism: Borreliella burgdorferi N40 (Prokaryotes > Bacteria > Spirochaetota > Borreliella)
Derived from the reference map by orthology, which does not show that the pathway is active here.
Class: Genetic Information Processing > Transcription

Genes
- rpoB (BbuN40_0389): DNA-directed RNA polymerase, beta subunit [K03043; EC 2.7.7.6]
- rpoC (BbuN40_0388): DNA-directed RNA polymerase, beta' subunit [K03046; EC 2.7.7.6]
- rpoA (BbuN40_0502): DNA-directed RNA polymerase, alpha subunit [K03040; EC 2.7.7.6]
